One subsystem of bin25.fa_assembly.RAST.mdl (vicru93/Community-scale-metabolic-modelling-in-AD), a genome-scale metabolic model of an organism or community that the file does not name: 13 reactions and 45 genes.
The model file names no subsystems; reactions are grouped by the subsystem or pathway that their identifiers have in BiGG, VMH, KEGG or MetaCyc, so a group may be only a fragment of its pathway.

1. L-Aspartic acid:oxygen oxidoreductase (deaminating), EC 1.4.3.2, 1.4.3.16
   H2O + O2 + L-Aspartate -> NH3 + H2O2 + Oxaloacetate  (cytosol)
   Genes: bin25.fa_assembly.RAST.CDS.2185_mRNA and bin25.fa_assembly.RAST.CDS.2185 and bin25.fa_assembly.RAST.CDS.2001_mRNA and bin25.fa_assembly.RAST.CDS.2001

2. L-Aspartate:2-oxoglutarate aminotransferase, EC 2.6.1.1
   2-Oxoglutarate + L-Aspartate <-> L-Glutamate + Oxaloacetate  (cytosol)
   Genes: bin25.fa_assembly.RAST.CDS.142 and bin25.fa_assembly.RAST.CDS.142_mRNA and bin25.fa_assembly.RAST.CDS.182 and bin25.fa_assembly.RAST.CDS.182_mRNA

3. L-glutamine:D-fructose-6-phosphate isomerase (deaminating), EC 2.6.1.16
   L-Glutamine + D-fructose-6-phosphate <-> L-Glutamate + D-Glucosamine phosphate  (cytosol)
   Genes: bin25.fa_assembly.RAST.CDS.1601 and bin25.fa_assembly.RAST.CDS.1601_mRNA

4. L-Glutamate:ammonia ligase (ADP-forming), EC 6.3.1.2
   ATP + NH3 + L-Glutamate -> ADP + Phosphate + L-Glutamine + H+  (cytosol)
   Genes: bin25.fa_assembly.RAST.CDS.482 and bin25.fa_assembly.RAST.CDS.482_mRNA and bin25.fa_assembly.RAST.CDS.671 and bin25.fa_assembly.RAST.CDS.671_mRNA

5. L-aspartate:L-glutamine amido-ligase (AMP-forming), EC 6.3.5.4
   H2O + ATP + L-Aspartate + L-Glutamine -> PPi + AMP + L-Glutamate + 2 H+ + L-Asparagine  (cytosol)
   Genes: bin25.fa_assembly.RAST.CDS.201_mRNA and bin25.fa_assembly.RAST.CDS.633 and bin25.fa_assembly.RAST.CDS.1924 and bin25.fa_assembly.RAST.CDS.633_mRNA and bin25.fa_assembly.RAST.CDS.373_mRNA and bin25.fa_assembly.RAST.CDS.1924_mRNA and bin25.fa_assembly.RAST.CDS.373 and bin25.fa_assembly.RAST.CDS.201

6. L-Glutamate:NADP+ oxidoreductase (deaminating), EC 1.4.1.4, 1.4.1.3
   H2O + NADP + L-Glutamate <-> NADPH + NH3 + 2-Oxoglutarate + H+  (cytosol)
   Genes: (bin25.fa_assembly.RAST.CDS.1126 and bin25.fa_assembly.RAST.CDS.1127 and bin25.fa_assembly.RAST.CDS.1127_mRNA and bin25.fa_assembly.RAST.CDS.1126_mRNA) or (bin25.fa_assembly.RAST.CDS.1406_mRNA and bin25.fa_assembly.RAST.CDS.1406 and bin25.fa_assembly.RAST.CDS.1772_mRNA and bin25.fa_assembly.RAST.CDS.1772)

7. L-Glutamate:NADP+ oxidoreductase (transaminating), EC 1.4.1.13
   NADP + 2 L-Glutamate <-> NADPH + 2-Oxoglutarate + L-Glutamine + H+  (cytosol)
   Genes: bin25.fa_assembly.RAST.CDS.1406_mRNA and bin25.fa_assembly.RAST.CDS.1406 and bin25.fa_assembly.RAST.CDS.1772_mRNA and bin25.fa_assembly.RAST.CDS.1772

8. L-Glutamine amidohydrolase, EC 3.5.1.38, 6.3.5.4, 3.5.1.2, 6.3.5.5
   H2O + L-Glutamine -> NH3 + L-Glutamate  (cytosol)
   Genes: bin25.fa_assembly.RAST.CDS.600 and bin25.fa_assembly.RAST.CDS.723_mRNA and bin25.fa_assembly.RAST.CDS.1511 and bin25.fa_assembly.RAST.CDS.1275_mRNA and bin25.fa_assembly.RAST.CDS.1275 and bin25.fa_assembly.RAST.CDS.1276 and bin25.fa_assembly.RAST.CDS.600_mRNA and bin25.fa_assembly.RAST.CDS.723 and bin25.fa_assembly.RAST.CDS.1276_mRNA

9. Carbon-dioxide:ammonia ligase (ADP-forming,carbamate-phosphorylating), EC 6.3.4.16
   H2O + 2 ATP + CO2 + NH3 -> 2 ADP + Phosphate + 3 H+ + Carbamoylphosphate  (cytosol)
   Genes: bin25.fa_assembly.RAST.CDS.1335 and bin25.fa_assembly.RAST.CDS.1335_mRNA

10. L-Citrulline:L-aspartate ligase (AMP-forming), EC 6.3.4.5
   ATP + L-Aspartate + Citrulline -> PPi + AMP + 2 H+ + L-Argininosuccinate  (cytosol)
   Genes: bin25.fa_assembly.RAST.CDS.725_mRNA and bin25.fa_assembly.RAST.CDS.725

11. 2-(Nomega-L-arginino)succinate arginine-lyase (fumarate-forming), EC 4.3.2.1
   L-Argininosuccinate -> L-Arginine + Fumarate  (cytosol)

12. L-Aspartate ammonia-lyase, EC 3.5.1.38, 4.3.1.1
   L-Aspartate <-> NH3 + Fumarate  (cytosol)
   Genes: bin25.fa_assembly.RAST.CDS.499_mRNA and bin25.fa_assembly.RAST.CDS.499

13. L-Alanine:NAD+ oxidoreductase (deaminating), EC 1.4.1.1
   NADH + NH3 + Pyruvate + H+ -> H2O + NAD + L-Alanine  (cytosol)

Subsystem: Alanine, aspartate and glutamate metabolism